658086.0 (lanl/friendlyNets): D-Glutamine and D-glutamate metabolism
Organism: Lachnospiraceae bacterium 3_1_57FAA_CT1
3 reactions and 4 genes.
The model file names no subsystems; reactions are grouped by the subsystem or pathway that their identifiers have in BiGG, VMH, KEGG or MetaCyc, so a group may be only a fragment of its pathway.

1. UDP-N-acetylmuramate:L-alanine ligase (ADP-forming) (rxn02286_c0), EC 6.3.2.8
   UDP-MurNAc + ATP + L-Alanine → UDP-N-acetylmuramoyl-L-alanine + ADP + Phosphate + H+  (cytosol)
   Genes: EGN41386.1

2. UDP-N-acetylmuramoyl-L-alanine:D-glutamate ligase(ADP-forming) (rxn02008_c0), EC 6.3.2.9
   ATP + D-Glutamate + UDP-N-acetylmuramoyl-L-alanine → ADP + Phosphate + H+ + UDP-N-acetylmuramoyl-L-alanyl-D-glutamate  (cytosol)
   Genes: EGN41072.2

3. glutamate racemase (rxn00193_c0), EC 5.1.1.3
   L-Glutamate ⇌ D-Glutamate  (cytosol)
   Genes: EGN41294.1 or EGN35329.1

Genes: EGN41386.1, EGN41072.2, EGN41294.1, EGN35329.1